CMP-N-acetylneuraminate biosynthesis I (eukaryotes) in an organism or community that the file does not name
Subsystem of Prokaryote_Universal (emmamglass/reconstructor), a genome-scale metabolic model of an organism or community that the file does not name. It holds 5 reactions.
The model file names no subsystems; reactions are grouped by the subsystem or pathway that their identifiers have in BiGG, VMH, KEGG or MetaCyc, so a group may be only a fragment of its pathway.

1. RXN-9987 (rxn25962_c), EC 5.1.3.14
   H2O + UDP-N-acetylglucosamine <=> UDP + N-acetyl-beta-D-mannosamine  (cytosol)

2. N-Acetylneuraminate-9-Phosphatase (rxn25963_c), EC 3.1.3.29
   H2O + N-Acetylneuraminate 9-phosphate => Phosphate + Neu5Ac  (cytosol)

3. CTP:N-acetylneuraminate cytidylyltransferase (rxn25964_c), EC 2.7.7.43
   CTP + Neu5Ac => PPi + H+ + CMP-N-acetylneuraminate  (cytosol)

4. CTP:N-acetylneuraminate cytidylyltransferase (rxn25965_c), EC 2.7.7.43
   CTP + Neu5Ac => PPi + H+ + CMP-N-acetylneuraminate  (cytosol)

5. UDP-N-acetylglucosamine 2-epimerase (ambiguous) (rxn45082_c), EC 3.2.1.183
   H2O + UDP-N-acetylglucosamine <=> UDP + N-acetyl-alpha-D-mannosamine  (cytosol)